One subsystem of model (SysBioInra/RBApy), a genome-scale metabolic model of Arabidopsis thaliana: 9 reactions and 78 genes.

reaction | equation | compartment | EC | gene rule | PMID
serine C-palmitoyltransferase, putative | Palmitoyl-CoA + L-Serine_c -> 3-Dehydrosphinganine + CoA_c + CO2_c | cytosol | 2.3.1.50 | SPT1 [AT3G48780] or AT3G48790 or LCB2 [AT5G23670] | -
Sphinganine:NADP+ 3-oxidoreductase | 3-Dehydrosphinganine + NADPH + H+_c -> Sphinganine + NADP+ | cytosol | 1.1.1.102 | - | -
putative ceramide kinase | ADP_c + Ceramide 1-phosphate -> ATP_c + N-Acylsphingosine | cytosol | 2.7.1.138 | - | -
pyridoxal-dependent decarboxylase family protein | Sphinganine 1-phosphate -> Ethanolamine phosphate + Hexadecanal | cytosol | 4.1.2.27 | DPL1 [AT1G27980] | -
pyridoxal-dependent decarboxylase family protein | Sphingosine 1-phosphate -> Ethanolamine phosphate + Hexadecanal | cytosol | 4.1.2.27 | DPL1 [AT1G27980] | -
fatty acid desaturase family protein | Dihydroceramide + Reduced acceptor + Oxygen_c -> N-Acylsphingosine + Acceptor + 2 H2O_c | cytosol | 1.14.-.- | CYP78A8 [AT1G01190] or CYP86A4 [AT1G01600] or CYP77B1 [AT1G11600] or CYP71A18 [AT1G11610] or CYP71B28 [AT1G13090] or CYP71B29 [AT1G13100] or CYP78A5 [AT1G13710] or CYP71A12 [AT2G30750] or CYP71A13 [AT2G30770] or LYC [AT3G10230] or CYP90D1 [AT3G13730] or CYP71B16 [AT3G26150] or CYP71B17 [AT3G26160] or CYP71B19 [AT3G26170] or CYP71B21 [AT3G26190] or CYP71B22 [AT3G26200] or CYP71B23 [AT3G26210] or CYP71B3 [AT3G26220] or CYP71B24 [AT3G26230] or CYP71B25 [AT3G26270] or CYP71B4 [AT3G26280] or CYP71B26 [AT3G26290] or CYP71B34 [AT3G26300] or CYP71B35 [AT3G26310] or CYP71B36 [AT3G26320] or PAD3 [AT3G26830] or BR6OX2 [AT3G30180] or CYP71B38 [AT3G44250] or BT2 [AT3G48360] or CYP76G1 [AT3G52970] or CYP71B5 [AT3G53280] or CYP71B30P [AT3G53290] or CYP71B31 [AT3G53300] or CYP94D2 [AT3G56630] or DES-1-LIKE [AT4G04930] or CYP71A19 [AT4G13290] or CYP71A20 [AT4G13310] or CYP705A2 [AT4G15350] or CYP705A3 [AT4G15360] or CYP82C4 [AT4G31940] or FAH1 [AT4G36220] or ROT3 [AT4G36380] or CYP81H1 [AT4G37310] or CYP81D5 [AT4G37320] or CYP81D4 [AT4G37330] or CYP81D3 [AT4G37340] or CYP81D2 [AT4G37360] or CYP81D8 [AT4G37370] or CYP81F3 [AT4G37400] or CYP81F4 [AT4G37410] or CYP91A2 [AT4G37430] or CYP84A4 [AT5G04330] or CYP77A9 [AT5G04630] or CYP77A4 [AT5G04660] or CPD [AT5G05690] or CYP78A7 [AT5G09970] or CYP86B1 [AT5G23190] or CYP71A15 [AT5G24950] or CYP71A14 [AT5G24960] or CYP71B11 [AT5G25120] or CYP71B12 [AT5G25130] or CYP71B13 [AT5G25140] or CYP71B14 [AT5G25180] or CYP81D1 [AT5G36220] or BR6OX1 [AT5G38970] or CYP71A16 [AT5G42590] or CYP96A4 [AT5G52320] or LUT2 [AT5G57030] or CYP81F2 [AT5G57220] or CYP71B10 [AT5G57260] or CYP86A1 [AT5G58860] | -
glycosyl hydrolase family 35 protein | beta-D-Galactosyl-1,4-beta-D-glucosylceramide + H2O_c -> Glucosylceramide + beta-D-Galactose | cytosol | 3.2.1.23 | BGAL2 [AT3G52840] or AT3G54440 | -
alpha-galactosidase, putative / melibiase, putative / alpha-D-galactoside galactohydrolase, putative | Digalactosylceramide + H2O_c -> Galactosylceramide + Galactose | cytosol | 3.2.1.22 | AT3G56310 | -
alkaline phytoceramidase family / aPHC family | Dihydroceramide + H2O_c -> Fatty acid + Sphinganine | cytosol | 3.5.1.23 | - | -

Subsystem: Sphingolipid metabolism